L-ornithine biosynthesis I in an organism or community that the file does not name
Subsystem of Leptolyngbya_sp.O-77 (paromita98/RECONSTRUCTION-OF-GENOME-SCALE-METABOLIC-MODEL), a genome-scale metabolic model of an organism or community that the file does not name. It holds 3 reactions and 3 genes.

- L-Glutamate + Acetyl-CoA => H+ + CoA + N-Acetyl-L-glutamate in the cytosol. Acetyl-CoA:L-glutamate N-acetyltransferase (EC 2.3.1.1), encoded by NZ_AP017367_1_3055390_3054170. KEGG R00259; MetaNetX MNXR95259.
- ATP + N-Acetyl-L-glutamate <=> ADP + n-acetylglutamyl-phosphate in the cytosol. ATP:N-acetyl-L-glutamate 5-phosphotransferase (EC 2.7.2.8), encoded by NZ_AP017367_1_2500164_2499328. KEGG R02649; MetaNetX MNXR95256.
- Phosphate + NADP + 2-Acetamido-5-oxopentanoate <=> H+ + NADPH + n-acetylglutamyl-phosphate in the cytosol. N-acetyl-L-glutamate-5-semialdehyde:NADP+ 5-oxidoreductase (phosphrylating) (EC 1.2.1.38), encoded by NZ_AP017367_1_3372135_3373172. KEGG R03443; MetaNetX MNXR95530.

Genes: NZ_AP017367_1_3055390_3054170, NZ_AP017367_1_2500164_2499328, NZ_AP017367_1_3372135_3373172